Vitamin B2 metabolism in Streptococcus agalactiae CCUG 37740
Subsystem of AGORA2 Streptococcus agalactiae CCUG 37740, a genome-scale metabolic model of Streptococcus agalactiae CCUG 37740, version 2.01. It holds 13 reactions and 15 genes.

1. 3,4-Dihydroxy-2-butanone-4-phosphate synthase, EC 4.1.99.12
   D-ribulose 5-phosphate(2-) => 3,4-dihydroxy-2-butanone 4-phosphate + Formate + proton  (cytosol)
   Genes: 1105260.3.1709_6.peg

2. riboflavin synthase, EC 2.5.1.9
   4-(1-D-Ribitylamino)-5-aminouracil + 3,4-dihydroxy-2-butanone 4-phosphate => 6,7-Dimethyl-8-(1-D-ribityl)lumazine + 2 Water + hydrogenphosphate  (cytosol)
   Genes: 1105260.3.1710_8.peg

3. riboflavin synthase, EC 2.5.1.9
   2 6,7-Dimethyl-8-(1-D-ribityl)lumazine => 4-(1-D-Ribitylamino)-5-aminouracil + Riboflavin  (cytosol)
   Genes: 1105260.3.1708_10.peg

4. Riboflavin Kinase, EC 2.7.1.26
   ATP + Riboflavin => ADP + FMN + proton  (cytosol)
   Genes: 1105260.3.1128_19_17.peg

5. FMN Adenylyltransferase, EC 2.7.7.2
   ATP + FMN + proton => Flavin adenine dinucleotide oxidized + Diphosphate  (cytosol)
   Genes: 1105260.3.1128_19_17.peg

6. FMN reductase, EC 1.5.1.29
   FMN + proton + Nicotinamide adenine dinucleotide - reduced => Reduced FMN + Nicotinamide adenine dinucleotide  (cytosol)
   Genes: QOR44_RS05405 [WP_000766628.1] or WP_000673645.1

7. diaminohydroxyphosphoribosylaminopryrimidine deaminase (25drapp), EC 3.5.4.26
   2,5-Diamino-6-(ribosylamino)-4-(3H)-pyrimidinone 5-phosphate + Water + proton => 5-Amino-6-(5-phosphoribosylamino)uracil + Ammonium  (cytosol)
   Genes: 1105260.3.1707_2_5.peg

8. 5-amino-6-(5-phosphoribosylamino)uracil reductase, EC 1.1.1.193
   5-Amino-6-(5-phosphoribosylamino)uracil + proton + Nicotinamide adenine dinucleotide phosphate - reduced => 5-Amino-6-(5-phosphoribitylamino)uracil + Nicotinamide adenine dinucleotide phosphate  (cytosol)
   Genes: 1105260.3.1707_2_5.peg

9. pyrimidine phosphatase, EC 3.1.3.-
   5-Amino-6-(5-phosphoribitylamino)uracil + Water => 4-(1-D-Ribitylamino)-5-aminouracil + hydrogenphosphate  (cytosol)

10. GTP cyclohydrolase II, EC 3.5.4.25
   GTP + 3 Water => 2,5-Diamino-6-hydroxy-4-(5-phosphoribosylamino)-pyrimidine + Formate + 2 proton + Diphosphate  (cytosol)
   Genes: 1105260.3.1709_6.peg

11. diaminohydroxyphosphoribosylaminopyrimidine deaminase, EC 3.5.4.26
   2,5-Diamino-6-hydroxy-4-(5-phosphoribosylamino)-pyrimidine + Water + proton => 5-Amino-6-(5-phosphoribosylamino)uracil + Ammonium  (cytosol)
   Genes: SAG0063_RS113090 and SAG0063_RS113090

12. GTP diphosphokinase, EC 2.7.6.5
   ATP + GTP => AMP + Guanosine 3-diphosphate 5-triphosphate + proton  (cytosol)
   Genes: SAG0063_RS113795 or (WP_000449636.1 or WP_000061344.1 or SAG0063_RS121325 or WP_000237875.1 or SAG0063_RS117995)

13. 5-Nucleotidase (dTMP), EC 3.1.3.35, 3.1.3.5, 3.1.3.89
   Water + NMN => hydrogenphosphate + N-Ribosylnicotinamide  (cytosol)
   Genes: SAG0063_RS119510